1965562.0 (lanl/friendlyNets): Pyruvate metabolism
Organism: Lachnoclostridium sp. An14
6 reactions and 9 genes.
The model file names no subsystems; reactions are grouped by the subsystem or pathway that their identifiers have in BiGG, VMH, KEGG or MetaCyc, so a group may be only a fragment of its pathway.

- Oxaloacetate + H+ → CO2 + Pyruvate in the cytosol. oxaloacetate carboxy-lyase (pyruvate-forming) (EC 1.1.1.38, 1.1.1.40, 4.1.1.112), encoded by WP_087221496.1 or WP_087221494.1.
- ATP + Phosphate + Pyruvate → PPi + AMP + Phosphoenolpyruvate + 2 H+ in the cytosol. ATP:pyruvate,phosphate phosphotransferase (EC 2.7.9.1), encoded by WP_087220914.1.
- H2O + Acetylphosphate → Phosphate + Acetate + H+ in the cytosol. Acetyl phosphate phosphohydrolase (EC 3.6.1.7), encoded by WP_087224554.1.
- NADP + L-Malate → NADPH + CO2 + Pyruvate in the cytosol. (S)-Malate:NADP+ oxidoreductase(oxaloacetate-decarboxylating) (EC 1.1.1.40), encoded by WP_087221329.1 or WP_087222186.1.
- Acetyl-CoA + Formate → CoA + Pyruvate in the cytosol. Acetyl-CoA:formate C-acetyltransferase (EC 2.3.1.54), encoded by WP_087222965.1 or WP_087222963.1.
- (R)-S-Lactoylglutathione ⇌ GSH + 2-Oxopropanal in the cytosol. (R)-S-Lactoylglutathione methylglyoxal-lyase (isomerizing) (EC 4.4.1.5), encoded by WP_087217928.1.